One subsystem of UTI89 (PaulineGHG/aucomana), a genome-scale metabolic model of an organism or community that the file does not name: 9 reactions and 11 genes.

1. 5,10-methylenetetrahydrofolate reductase
   a 5-methyltetrahydrofolate + NAD(P)+ <=> a 5,10-methylenetetrahydrofolate + NAD(P)H + H+  (cytosol)
   Genes: UTI89_C4531

2. decarboxylating glycine dehydrogenase
   glycine + a tetrahydrofolate + NAD+ <=> a 5,10-methylenetetrahydrofolate + ammonium + CO2 + NADH  (cytosol)
   Genes: (UTI89_C3288) or (UTI89_C3290) or (UTI89_C3289)

3. serine hydroxymethyltransferase
   L-serine + a tetrahydrofolate <=> a 5,10-methylenetetrahydrofolate + glycine + H2O  (cytosol)
   Genes: UTI89_C2870

4. 5,10-methylene-tetrahydrofolate dehydrogenase; 5,10-methylene-tetrahydrofolate cyclohydrolase
   a 5,10-methylenetetrahydrofolate + NADP+ <=> NADPH + a 5,10-methenyltetrahydrofolate  (cytosol)
   Genes: UTI89_C0559

5. 5,10-methylene-tetrahydrofolate dehydrogenase; 5,10-methylene-tetrahydrofolate cyclohydrolase
   a 5,10-methenyltetrahydrofolate + H2O <=> H+ + an N10-formyltetrahydrofolate  (cytosol)
   Genes: UTI89_C0559

6. formyltetrahydrofolate deformylase
   an N10-formyltetrahydrofolate + H2O => a tetrahydrofolate + formate + H+  (cytosol)
   Genes: UTI89_C1428

7. hypothetical protein YegO
   formate + a tetrahydrofolate + ATP => an N10-formyltetrahydrofolate + ADP + phosphate  (cytosol)
   Genes: UTI89_C2351

8. hypothetical protein YgfA
   a (6S)-5-formyltetrahydrofolate + ATP => a 5,10-methenyltetrahydrofolate + ADP + phosphate  (cytosol)
   Genes: UTI89_C3298

9. regulator for metE and MetH
   L-homocysteine + a 5-methyltetrahydrofolate => L-methionine + a tetrahydrofolate  (cytosol)
   Genes: (UTI89_C4392) or (UTI89_C4577)

Subsystem: folate transformations I